Glycosylphosphatidylinositol (GPI)-anchor biosynthesis in Homo sapiens
Subsystem of blankName (saracardoso/Metabolic_Models), a genome-scale metabolic model of Homo sapiens. It holds 29 reactions and 25 genes.

- PI pool + UDP-N-acetylglucosamine -> H+ + N-acetyl-D-glucosaminylphosphatidylinositol + UDP in the cytosol. MAR08379 (EC 2.4.1.198), encoded by (PIGQ and PIGH and PIGC and PIGA) or HERC3 or PYURF or PIGP or PIGY.
- H2O + N-acetyl-D-glucosaminylphosphatidylinositol -> 6-(alpha-D-glucosaminyl)-1-phosphatidyl-1D-myo-inositol + acetate in the cytosol. MAR08380 (EC 3.5.1.89), encoded by PIGL.
- 6-(alpha-D-glucosaminyl)-1-phosphatidyl-1D-myo-inositol + palmitoyl-CoA -> CoA + glucosaminyl-acylphosphatidylinositol in the cytosol. MAR08381 (EC 2.3.-.-), encoded by PIGW.
- PI pool + UDP-N-acetylglucosamine -> H+ + N-acetyl-D-glucosaminylphosphatidylinositol + UDP in the endoplasmic reticulum. MAR07185 (EC 2.4.1.198), encoded by (PIGQ and PIGH and PIGC and PIGA) or HERC3 or PYURF or PIGP or PIGY. Closed in the default model.
- H2O + N-acetyl-D-glucosaminylphosphatidylinositol -> 6-(alpha-D-glucosaminyl)-1-phosphatidyl-1D-myo-inositol + acetate in the endoplasmic reticulum. MAR07186 (EC 3.5.1.89), encoded by PIGL. Closed in the default model.
- 6-(alpha-D-glucosaminyl)-1-phosphatidyl-1D-myo-inositol + palmitoyl-CoA -> CoA + glucosaminyl-acylphosphatidylinositol in the endoplasmic reticulum. MAR07187 (EC 2.3.-.-), encoded by PIGW. Closed in the default model.
- dolichyl-phosphate-D-mannose + glucosaminyl-acylphosphatidylinositol -> dolichyl-phosphate + H+ + mgacpail heparan sulfate in the endoplasmic reticulum. MAR08383 (EC 2.4.1.-), encoded by PIGM and PIGX.
- dolichyl-phosphate-D-mannose + mgacpail heparan sulfate -> dolichyl-phosphate + H+ + m2gacpail heparan sulfate in the endoplasmic reticulum. MAR08384 (EC 2.4.1.-), encoded by PIGV.
- dolichyl-phosphate-D-mannose + m2gacpail heparan sulfate -> dolichyl-phosphate + H+ + m3gacpail heparan sulfate in the endoplasmic reticulum. MAR08385 (EC 2.4.1.-), encoded by PIGB.
- m3gacpail heparan sulfate + PE-LD pool -> 1,2-diacylglycerol-LD-PE pool + em3gacpail heparan sulfate in the endoplasmic reticulum. MAR08393, encoded by PIGF or PIGO or PIGG. Closed in the default model.
- em3gacpail heparan sulfate + PE-LD pool -> 1,2-diacylglycerol-LD-PE pool + emem2gacpail heparan sulfate in the endoplasmic reticulum. MAR08395, encoded by PIGF or PIGG. Closed in the default model.
- emem2gacpail heparan sulfate + PE-LD pool -> 1,2-diacylglycerol-LD-PE pool + gpi heparan sulfate in the endoplasmic reticulum. MAR08399 (EC 2.7.-.-), encoded by PIGN. Closed in the default model.
- glycophosphatidylinositol-(GPI)-anchored-protein-precursor + gpi heparan sulfate -> gpi_prot heparan sulfate + gpi_sig in the endoplasmic reticulum. MAR08404, encoded by PIGS and PIGU and PIGT and PIGK and GPAA1.
- gpi_prot heparan sulfate + H2O -> dgpi_prot heparan sulfate + H+ + palmitate in the endoplasmic reticulum. MAR08405 (EC 3.1.-.-), encoded by PGAP1.
- em3gacpail heparan sulfate + PE-LD pool -> 1,2-diacylglycerol-LD-PE pool + em2emgacpail heparan sulfate in the endoplasmic reticulum. MAR08397 (EC 2.7.-.-), encoded by PIGN. Closed in the default model.
- dolichyl-phosphate-D-mannose + em2emgacpail heparan sulfate -> dolichyl-phosphate + H+ + mem2emgacpail heparan sulfate in the endoplasmic reticulum. MAR08390 (EC 2.4.1.-), encoded by PIGZ. Closed in the default model.
- glycophosphatidylinositol-(GPI)-anchored-protein-precursor + mem2emgacpail heparan sulfate -> gpi_sig + mem2emgacpail_prot heparan sulfate in the endoplasmic reticulum. MAR08407, encoded by PIGS and PIGU and PIGT and PIGK and GPAA1.
- em2emgacpail heparan sulfate + PE-LD pool -> 1,2-diacylglycerol-LD-PE pool + gpi heparan sulfate in the endoplasmic reticulum. MAR08398, encoded by PIGF or PIGG.
- em2emgacpail heparan sulfate + glycophosphatidylinositol-(GPI)-anchored-protein-precursor -> em2emgacpail_prot heparan sulfate + gpi_sig in the endoplasmic reticulum. MAR08402, encoded by PIGS and PIGU and PIGT and PIGK and GPAA1.
- em2emgacpail_prot heparan sulfate + H2O -> dem2emgacpail_prot heparan sulfate + H+ + palmitate in the endoplasmic reticulum. MAR08403 (EC 3.1.-.-), encoded by PGAP1.
- m3gacpail heparan sulfate + PE-LD pool -> 1,2-diacylglycerol-LD-PE pool + m2emgacpail heparan sulfate in the endoplasmic reticulum. MAR08394 (EC 2.7.-.-), encoded by PIGN.
- dolichyl-phosphate-D-mannose + m2emgacpail heparan sulfate -> dolichyl-phosphate + H+ + m3emgacpail heparan sulfate in the endoplasmic reticulum. MAR08389 (EC 2.4.1.-), encoded by PIGZ.
- m3emgacpail heparan sulfate + PE-LD pool -> 1,2-diacylglycerol-LD-PE pool + mem2emgacpail heparan sulfate in the endoplasmic reticulum. MAR08401, encoded by PIGF or PIGO or PIGG.
- m2emgacpail heparan sulfate + PE-LD pool -> 1,2-diacylglycerol-LD-PE pool + em2emgacpail heparan sulfate in the endoplasmic reticulum. MAR08396, encoded by PIGF or PIGO or PIGG.
- glycophosphatidylinositol-(GPI)-anchored-protein-precursor + m3gacpail heparan sulfate -> gpi_sig + m3gacpail_prot heparan sulfate in the endoplasmic reticulum. MAR08406, encoded by PIGS and PIGU and PIGT and PIGK and GPAA1.
- m2gacpail heparan sulfate + PE-LD pool -> 1,2-diacylglycerol-LD-PE pool + memgacpail heparan sulfate in the endoplasmic reticulum. MAR08392 (EC 2.7.-.-), encoded by PIGN. Closed in the default model.
- dolichyl-phosphate-D-mannose + memgacpail heparan sulfate -> dolichyl-phosphate + H+ + m2emgacpail heparan sulfate in the endoplasmic reticulum. MAR08388 (EC 2.4.1.-), encoded by PIGB.
- mgacpail heparan sulfate + PE-LD pool -> 1,2-diacylglycerol-LD-PE pool + emgacpail heparan sulfate in the endoplasmic reticulum. MAR08391 (EC 2.7.-.-), encoded by PIGN.
- dolichyl-phosphate-D-mannose + emgacpail heparan sulfate -> dolichyl-phosphate + H+ + memgacpail heparan sulfate in the endoplasmic reticulum. MAR08387 (EC 2.4.1.-), encoded by PIGV.

Genes: PIGQ, PIGH, PIGC, PIGA, HERC3, PYURF, PIGP, PIGY, PIGL, PIGW, PIGM, PIGX, PIGV, PIGB, PIGZ, PIGN, PIGF, PIGO, PIGG, PIGS, PIGU, PIGT, PIGK, GPAA1, PGAP1